One subsystem of Path2Models BMID000000141374, a genome-scale metabolic model of Bacillus weihenstephanensis (strain KBAB4): 18 reactions and 28 genes.
The model assigns no subsystems; reactions are grouped by the KEGG pathway of their KEGG reaction, so a group may be only a fragment of its pathway. Arrows are two-way because the pipeline did not curate directions.

- CoA + acetoacetyl-CoA(4-) <=> 2 acetyl-CoA(4-) in the intracellular. Acetyl-CoA:acetyl-CoA C-acetyltransferase (EC 2.3.1.16, 2.3.1.9), encoded by BcerKBAB4_3313 or BcerKBAB4_3852 or BcerKBAB4_5142. KEGG R00238.
- H(+) + pyruvate + D-glyceraldehyde 3-phosphate <=> CO(2) + 1-deoxy-D-xylulose 5-phosphate(2-) in the intracellular. 1-Deoxy-D-xylulose-5-phosphate pyruvate-lyase (carboxylating) (EC 2.2.1.7), encoded by BcerKBAB4_4029 or MetaCyc_GHRU_4144_MONOMER. KEGG R05636.
- H(+) + NADPH + 1-deoxy-D-xylulose 5-phosphate(2-) <=> 2-C-methyl-D-erythritol 4-phosphate(2-) + NADP(+) in the intracellular. 1-Deoxy-D-xylulose-5-phosphate isomeroreductase (EC 1.1.1.267), encoded by BcerKBAB4_3082 or BcerKBAB4_3644 or MetaCyc_GHRU_3197_MONOMER or MetaCyc_GHRU_3759_MONOMER. KEGG R05688.
- H(+) + diphosphate(3-) + 4-CDP-2-C-methyl-D-erythritol(2-) <=> H(+) + 2-C-methyl-D-erythritol 4-phosphate(2-) + CTP(3-) in the intracellular. CTP: 2-C-Methyl-D-erythritol 4-phosphate cytidylyltransferase (EC 2.7.7.60), encoded by BcerKBAB4_0080 or MetaCyc_GHRU_109_MONOMER. KEGG R05633.
- Dimethylallyl diphosphate + H2O + NADP(+) <=> H(+) + NADPH + 1-hydroxy-2-methyl-2-(E)-butenyl 4-diphosphate in the intracellular. dimethyallyl diphosphate:NADP+ oxidoreductase (EC 1.17.1.2), encoded by BcerKBAB4_4140 or MetaCyc_GHRU_4256_MONOMER. KEGG R07219.
- H(+) + 2-C-methyl-D-erythritol 2,4-cyclic diphosphate(2-) + 2 reduced ferredoxin <=> 2 oxidized ferredoxin + H2O + 1-hydroxy-2-methyl-2-(E)-butenyl 4-diphosphate in the intracellular. (E)-4-hydroxy-3-methylbut-2-en-1-yl-diphosphate:oxidized ferredoxin oxidoreductase (hydrating) (EC 1.17.7.1), encoded by BcerKBAB4_4131 or MetaCyc_GHRU_4247_MONOMER. KEGG R08689.
- Dimethylallyl diphosphate + H2O + NAD(+) <=> H(+) + NADH(2-) + 1-hydroxy-2-methyl-2-(E)-butenyl 4-diphosphate in the intracellular. R08210 (EC 1.17.1.2), encoded by BcerKBAB4_4140. KEGG R08210.
- H2O + NADP(+) + Isopentenyl diphosphate <=> H(+) + NADPH + 1-hydroxy-2-methyl-2-(E)-butenyl 4-diphosphate in the intracellular. isopentenyl-diphosphate:NAD(P)+ oxidoreductase (EC 1.17.1.2), encoded by BcerKBAB4_4140 or MetaCyc_GHRU_4256_MONOMER. KEGG R05884.
- H2O + NAD(+) + Isopentenyl diphosphate <=> H(+) + NADH(2-) + 1-hydroxy-2-methyl-2-(E)-butenyl 4-diphosphate in the intracellular. isopentenyl-diphosphate:NAD+ oxidoreductase (EC 1.17.1.2), encoded by BcerKBAB4_4140. KEGG R08209.
- H(+) + (2E,6E)-farnesal + NADPH <=> (2E,6E)-farnesol + NADP(+) in the intracellular. 2-trans,6-trans-farnesol:NADP+ 1-oxidoreductase (EC 1.1.1.216), no gene assigned. KEGG R03264.
- H(+) + 4-CDP-2-C-methyl-D-erythritol 2-phosphate + ADP <=> 4-CDP-2-C-methyl-D-erythritol(2-) + ATP in the intracellular. ATP:4-(Cytidine 5'-diphospho)-2-C-methyl-D-erythritol 2-phosphotransferase (EC 2.7.1.148), encoded by BcerKBAB4_0040 or MetaCyc_GHRU_52_MONOMER. KEGG R05634.
- 4-CDP-2-C-methyl-D-erythritol 2-phosphate <=> 2-C-methyl-D-erythritol 2,4-cyclic diphosphate(2-) + CMP in the intracellular. 2-Phospho-4-(cytidine 5'-diphospho)-2-C-methyl-D-erythritol CMP-lyase (cyclizing) (EC 4.6.1.12), encoded by BcerKBAB4_0081 or MetaCyc_GHRU_110_MONOMER. KEGG R05637.
- Dimethylallyl diphosphate <=> Isopentenyl diphosphate in the intracellular. Isopentenyl-diphosphate delta3-delta2-isomerase (EC 5.3.3.2), encoded by BcerKBAB4_1422 or MetaCyc_GHRU_1539_MONOMER. KEGG R01123.
- Dimethylallyl diphosphate + Isopentenyl diphosphate <=> Geranyl diphosphate + diphosphate(3-) in the intracellular. GPPSYN-RXN (EC 2.5.1.1, 2.5.1.10, 2.5.1.29), encoded by BcerKBAB4_4030. KEGG R01658.
- Geranyl diphosphate + Isopentenyl diphosphate <=> diphosphate(3-) + Farnesyl diphosphate in the intracellular. Geranyl-diphosphate:isopentenyl-diphosphate geranyltrans-transferase (EC 2.5.1.1, 2.5.1.10, 2.5.1.29), encoded by BcerKBAB4_4030. KEGG R02003.
- Farnesyl diphosphate + 8 Isopentenyl diphosphate <=> 8 diphosphate(3-) + Undecaprenyl diphosphate in the intracellular. (2E,6E)-farnesyl-diphosphate:isopentenyl-diphosphate cistransferase (adding 8 isopentenyl units) (EC 2.5.1.31), encoded by BcerKBAB4_3646 or MetaCyc_GHRU_3761_MONOMER. KEGG R06447.
- Farnesyl diphosphate + Isopentenyl diphosphate <=> diphosphate(3-) + Geranylgeranyl diphosphate in the intracellular. trans,trans-Farnesyl-diphosphate:isopentenyl-diphosphate farnesyltranstransferase (EC 2.5.1.29), encoded by BcerKBAB4_4030. KEGG R02061.
- Farnesyl diphosphate + 4 Isopentenyl diphosphate <=> 4 diphosphate(3-) + all-trans-Heptaprenyl diphosphate in the intracellular. (2E,6E)-farnesyl-diphosphate:isopentenyl-diphosphate farnesyltranstransferase (adding 4 isopentenyl units) (EC 2.5.1.30), encoded by BcerKBAB4_1436 or BcerKBAB4_1438 or MetaCyc_GHRU_1553_MONOMER or MetaCyc_GHRU_1555_MONOMER. KEGG R09247.

Genes: BcerKBAB4_3313, BcerKBAB4_3852, BcerKBAB4_5142, BcerKBAB4_4029, MetaCyc_GHRU_4144_MONOMER, BcerKBAB4_3082, BcerKBAB4_3644, MetaCyc_GHRU_3197_MONOMER, MetaCyc_GHRU_3759_MONOMER, BcerKBAB4_0080, MetaCyc_GHRU_109_MONOMER, BcerKBAB4_0040, MetaCyc_GHRU_52_MONOMER, BcerKBAB4_0081, MetaCyc_GHRU_110_MONOMER, BcerKBAB4_4131, MetaCyc_GHRU_4247_MONOMER, BcerKBAB4_4140, MetaCyc_GHRU_4256_MONOMER, BcerKBAB4_1422, MetaCyc_GHRU_1539_MONOMER, BcerKBAB4_4030, BcerKBAB4_3646, MetaCyc_GHRU_3761_MONOMER, BcerKBAB4_1436, BcerKBAB4_1438, MetaCyc_GHRU_1553_MONOMER, MetaCyc_GHRU_1555_MONOMER

Subsystem: Terpenoid backbone biosynthesis